A KEGG organism pathway
Organism: Microbacterium phoenicis (Prokaryotes > Bacteria > Actinomycetota > Microbacterium)
Derived from the reference map by orthology, which does not show that the pathway is active here.
Only part of this genome's gene assignments is listed here.

Reactions
(2S,4S)-4-Hydroxy-2,3,4,5-tetrahydrodipicolinate => 2,3,4,5-Tetrahydrodipicolinate. 2,3,4,5-Tetrahydrodipicolinate + NAD+ + H2O <=> (2S,4S)-4-Hydroxy-2,3,4,5-tetrahydrodipicolinate + NADH + H+ (R04198, EC 1.17.1.8). Catalysed by 4-hydroxy-tetrahydrodipicolinate reductase: dapB (ABCU91_07225).
(2S,4S)-4-Hydroxy-2,3,4,5-tetrahydrodipicolinate => 2,3,4,5-Tetrahydrodipicolinate. 2,3,4,5-Tetrahydrodipicolinate + NADP+ + H2O <=> (2S,4S)-4-Hydroxy-2,3,4,5-tetrahydrodipicolinate + NADPH + H+ (R04199, EC 1.17.1.8). Catalysed by 4-hydroxy-tetrahydrodipicolinate reductase: dapB.
LL-2,6-Diaminoheptanedioate <=> meso-2,6-Diaminoheptanedioate (R02735, EC 5.1.1.7). Catalysed by diaminopimelate epimerase: dapF (ABCU91_07355).
2,3,4,5-Tetrahydrodipicolinate => N-Succinyl-2-L-amino-6-oxoheptanedioate. Succinyl-CoA + 2,3,4,5-Tetrahydrodipicolinate + H2O <=> CoA + N-Succinyl-2-L-amino-6-oxoheptanedioate (R04365, EC 2.3.1.117). Catalysed by 2,3,4,5-tetrahydropyridine-2,6-dicarboxylate N-succinyltransferase: dapD (ABCU91_10770).
N-Acetyl-L-glutamate 5-phosphate => N-Acetyl-L-glutamate 5-semialdehyde. N-Acetyl-L-glutamate 5-semialdehyde + Orthophosphate + NADP+ <=> N-Acetyl-L-glutamate 5-phosphate + NADPH + H+ (R03443, EC 1.2.1.38). Catalysed by N-acetyl-gamma-glutamyl-phosphate reductase: argC (ABCU91_07500).
L-Citrulline + L-Aspartate => N-(L-Arginino)succinate. ATP + L-Citrulline + L-Aspartate <=> AMP + Diphosphate + N-(L-Arginino)succinate (R01954, EC 6.3.4.5). Catalysed by argininosuccinate synthase: argG (ABCU91_03055).
2-Dehydro-3-deoxy-D-arabino-heptonate 7-phosphate => 3-Dehydroquinate. 2-Dehydro-3-deoxy-D-arabino-heptonate 7-phosphate <=> 3-Dehydroquinate + Orthophosphate (R03083, EC 4.2.3.4). Catalysed by 3-dehydroquinate synthase: aroB (ABCU91_09315).
Phosphoenolpyruvate => Pyruvate. ATP + Pyruvate <=> ADP + Phosphoenolpyruvate (R00200, EC 2.7.1.40). Catalysed by pyruvate kinase: pyk (ABCU91_09500).
L-Threonine => 2-Oxobutanoate. L-Threonine <=> 2-Oxobutanoate + Ammonia (R00996, EC 4.3.1.19). Catalysed by threonine dehydratase: ilvA (ABCU91_11100).
L-Serine => Pyruvate. L-Serine <=> Pyruvate + Ammonia (R00220, EC 4.3.1.19). Catalysed by threonine dehydratase: ilvA.

Name of this pathway: Biosynthesis of amino acids - Microbacterium phoenicis
KEGG pathway mphb01230
Class: Pathway map

This map presents a modular architecture of the biosynthesis pathways of twenty amino acids, which may be viewed as consisting of the core part and its extensions. The core part is the KEGG module for conversion of three-carbon compounds from glyceraldehyde-3P to pyruvate, together with the pathways around serine and glycine. This KEGG module is the most conserved one in the KEGG MODULE database and is found in almost all the completely sequenced genomes. The extensions are the pathways containing the reaction modules RM001, RM033, RM032, and RM002 for biosynthesis of branched-chain amino acids (left) and basic amino acids (bottom), and the pathways for biosynthesis of histidine and aromatic amino acids (top right). It is interesting to note that the so-called essential amino acids that cannot be synthesized in human and other organisms generally appear in these extensions. Furthermore, the bottom extension of basic amino acids appears to be most divergent containing multiple pathways for lysine biosynthesis and multiple gene sets for arginine biosynthesis.

Modules complete in this genome
Isoleucine biosynthesis, threonine => 2-oxobutanoate => isoleucine (M00570)
